One subsystem of KBase model GCF_000179395.2, a genome-scale metabolic model of Corynebacterium variabile DSM 44702: 11 reactions and 9 genes.
The model file names no subsystems; reactions are grouped by the subsystem or pathway that their identifiers have in BiGG, VMH, KEGG or MetaCyc, so a group may be only a fragment of its pathway.

1. CoA:apo-[acyl-carrier-protein] pantetheinephosphotransferase, EC 2.7.8.-, 2.7.8.7
   CoA + apo-ACP <-> Adenosine 3-5-bisphosphate + ACP  (cytosol)
   Genes: CVAR_RS13090

2. ATP:pantothenate 4'-phosphotransferase, EC 2.7.1.33
   ATP + PAN <-> ADP + H+ + 4-phosphopantothenate  (cytosol)
   Genes: CVAR_RS10160

3. (R)-4'-Phosphopantothenate:L-cysteine ligase, EC 6.3.2.5
   CTP + L-Cysteine + 4-phosphopantothenate -> PPi + CMP + 2 H+ + (R)-4'-Phosphopantothenoyl-L-cysteine  (cytosol)
   Genes: CVAR_RS07915

4. N-[(R)-4'-Phosphopantothenoyl]-L-cysteine carboxy-lyase, EC 4.1.1.36
   H+ + (R)-4'-Phosphopantothenoyl-L-cysteine -> CO2 + Phosphopantetheine  (cytosol)
   Genes: CVAR_RS07915

5. ATP:pantetheine-4'-phosphate adenylyltransferase, EC 2.7.7.3
   ATP + Phosphopantetheine <-> PPi + Dephospho-CoA  (cytosol)
   Genes: CVAR_RS09140

6. ATP:dephospho-CoA 3'-phosphotransferase, EC 2.7.1.24
   ATP + Dephospho-CoA -> ADP + CoA + H+  (cytosol)
   Genes: CVAR_RS06585

7. (R)-4'-Phosphopantothenate:L-cysteine ligase, EC 6.3.2.5, 6.3.2.51
   ATP + L-Cysteine + 4-phosphopantothenate -> PPi + AMP + 2 H+ + (R)-4'-Phosphopantothenoyl-L-cysteine  (cytosol)
   Genes: CVAR_RS07915

8. (R)-Pantoate:NADP+ 2-oxidoreductase, EC 1.1.1.169
   NADP + Pantoate <-> NADPH + H+ + 2-Dehydropantoate  (cytosol)
   Genes: CVAR_RS09360 or CVAR_RS07025

9. 5,10-Methylenetetrahydrofolate:3-methyl-2-oxobutanoate hydroxymethyltransferase, EC 2.1.2.11
   H2O + 3-Methyl-2-oxobutanoate + 5-10-Methylenetetrahydrofolate <-> Tetrahydrofolate + 2-Dehydropantoate  (cytosol)
   Genes: CVAR_RS05845

10. 2,3-Dihydroxy-3-methylbutanoate:NADP+ oxidoreductase (isomerizing), EC 1.1.1.86
   NADPH + H+ + ALCTT <-> NADP + 2,3-Dihydroxy-isovalerate  (cytosol)
   Genes: CVAR_RS09360

11. 2,3-Dihydroxy-3-methylbutanoate hydro-lyase, EC 4.2.1.9
   2,3-Dihydroxy-isovalerate -> H2O + 3-Methyl-2-oxobutanoate  (cytosol)
   Genes: CVAR_RS09385

Subsystem: Pantothenate and CoA biosynthesis